Cardiolipin Biosynthesis CL(10:0(3-OH)/15:0/10:0(3-OH)/15:0) (SMP0676970)

Organism: Acinetobacter baumannii
Category: Metabolite Pathway / Metabolic
Propagated by homology from SMP0631275

Description:
Phospholipids are membrane components in E. coli. The major phospholipids of E. coli are phosphatidylethanolamine, phosphatidylglycerol, and cardiolipin. All phospholipids contain sn-glycerol-3-phosphate esterified with fatty acids at the sn-1 and sn-2 positions. The reaction starts from a glycerone phosphate (dihydroxyacetone phosphate) produced in glycolysis. The glycerone phosphate is transformed into an sn-glycerol 3-phosphate (glycerol 3 phosphate) by NADPH-driven glycerol-3-phosphate dehydrogenase. sn-Glycerol 3-phosphate is transformed to a 1-acyl-sn-glycerol 3-phosphate (lysophosphatidic acid). This can be achieved by an sn-glycerol-3-phosphate acyltransferase that interacts either with a long-chain acyl-CoA or with an acyl-[acp]. The 1-acyl-sn-glycerol 3-phosphate is transformed into a 1,2-diacyl-sn-glycerol 3-phosphate (phosphatidic acid) through a 1-acylglycerol-3-phosphate O-acyltransferase. This compound is then converted into a CPD-diacylglycerol through a CTP phosphatidate cytididyltransferase. CPD-diacylglycerol can be transformed either into an L-1-phosphatidylserine or an L-1-phosphatidylglycerol-phosphate through a phosphatidylserine synthase or a phosphatidylglycerophosphate synthase, respectively. The L-1-phosphatidylserine transforms into L-1-phosphatidylethanolamine through a phosphatidylserine decarboxylase. On the other hand, L-1-phosphatidylglycerol-phosphate gets transformed into an L-1-phosphatidyl-glycerol through a phosphatidylglycerophosphatase. These 2 products combine to produce a cardiolipin and an ethanolamine. The L-1 phosphatidyl-glycerol can also interact with cardiolipin synthase resulting in a glycerol and a cardiolipin.